UTP and CTP dephosphorylation I in an organism or community that the file does not name
Subsystem of bin_015 (David-Lee86/min-com-choc), a genome-scale metabolic model of an organism or community that the file does not name. It holds 7 reactions and 2 genes.

1. Cytidine-5'-monophosphate phosphohydrolase
   CMP + H2O => cytidine + phosphate  (cytosol)

2. UTP diphosphohydrolase
   H2O + UTP => H+ + phosphate + UDP  (cytosol)

3. UDP diphosphohydrolase
   UDP + H2O => phosphate + UMP + H+  (cytosol)

4. Uridine 5'-monophosphate phosphohydrolase
   UMP + H2O => uridine + phosphate  (cytosol)

5. UTP:ammonia ligase(ADP-forming)
   ATP + UTP + L-glutamine + H2O => 2 H+ + ADP + phosphate + CTP + L-glutamate  (cytosol)
   Genes: (bin_015_contig15_125000_125923_+) or (bin_015_contig15_126051_126632_+)

6. CTP diphosphohydrolase
   H2O + CTP => H+ + phosphate + CDP  (cytosol)

7. CDP diphosphohydrolase
   CDP + H2O => phosphate + CMP + H+  (cytosol)